Psychrobacter_cryohalolentis_S24_bc20__testmultiplegenomes.RAST.fbamodel (TheMEMOLab/SalmonMicrobialGenomeAtlas_SMGA): Biotin metabolism
Organism: Psychrobacter cryohalolentis
5 reactions and 5 genes.
The model file names no subsystems; reactions are grouped by the subsystem or pathway that their identifiers have in BiGG, VMH, KEGG or MetaCyc, so a group may be only a fragment of its pathway.

reaction | equation | compartment | EC | gene rule | PMID
rxn00792_c0: Biotin:CoA ligase (AMP-forming) | ATP + BIOT → PPi + Biotinyl-5-AMP | cytosol_0 | 6.2.1.11, 6.3.4.10, 6.3.4.11 | Psychrobacter_cryohalolentis_S24_bc20__testmultiplegenomes.RAST.CDS.383 | -
rxn06864_c0: Biotinyl-5'-AMP:apo-[carboxylase] ligase (AMP-forming) | Biotinyl-5-AMP + Apo-[carboxylase] ⇌ AMP + H+ + Holo-[carboxylase] | cytosol_0 | 6.3.4.10, 6.3.4.11, 6.3.4.15 | Psychrobacter_cryohalolentis_S24_bc20__testmultiplegenomes.RAST.CDS.383 | -
rxn02297_c0: 6 Carboxyhexanoyl CoA L alanine C carboxyhexanoyltransferase decarboxylating | L-Alanine + H+ + Pimeloyl-CoA → CoA + CO2 + 8-Amino-7-oxononanoate | cytosol_0 | 2.3.1.47 | Psychrobacter_cryohalolentis_S24_bc20__testmultiplegenomes.RAST.CDS.2633 or Psychrobacter_cryohalolentis_S24_bc20__testmultiplegenomes.RAST.CDS.2634 | -
rxn02312_c0: S-Adenosyl-L-methionine:8-amino-7-oxononanoate aminotransferase | S-Adenosyl-L-methionine + 8-Amino-7-oxononanoate ⇌ 7-8-Diaminononanoate + S-Adenosyl-4-methylthio-2-oxobutanoate | cytosol_0 | 2.6.1.62 | Psychrobacter_cryohalolentis_S24_bc20__testmultiplegenomes.RAST.CDS.399 | -
rxn02277_c0: 7,8-Diaminononanoate:carbon-dioxide cyclo-ligase | ATP + CO2 + 7-8-Diaminononanoate → ADP + Phosphate + 3 H+ + Dethiobiotin | cytosol_0 | 6.3.3.3 | Psychrobacter_cryohalolentis_S24_bc20__testmultiplegenomes.RAST.CDS.400 | -

Genes: Psychrobacter_cryohalolentis_S24_bc20__testmultiplegenomes.RAST.CDS.383, Psychrobacter_cryohalolentis_S24_bc20__testmultiplegenomes.RAST.CDS.399, Psychrobacter_cryohalolentis_S24_bc20__testmultiplegenomes.RAST.CDS.400, Psychrobacter_cryohalolentis_S24_bc20__testmultiplegenomes.RAST.CDS.2633, Psychrobacter_cryohalolentis_S24_bc20__testmultiplegenomes.RAST.CDS.2634